Biotin metabolism in an organism or community that the file does not name
Subsystem of iCZ870_MM (zhangxinyuya/ecCZ870), a genome-scale metabolic model of an organism or community that the file does not name. It holds 4 reactions and 3 genes.
The model file names no subsystems; reactions are grouped by the subsystem or pathway that their identifiers have in BiGG, VMH, KEGG or MetaCyc, so a group may be only a fragment of its pathway.

1. Biotin:CoA ligase (AMP-forming) (rxn00792_c), EC 6.2.1.11
   ATP + BIOT => PPi + Biotinyl-5-AMP  (cytosol)
   Genes: CEY17_RS03880

2. Biotinyl-5'-AMP:apo-[carboxylase] ligase (AMP-forming) (rxn06864_c), EC 6.3.4.10
   Biotinyl-5-AMP + Apo-[carboxylase] => AMP + 2 H+ + Holo-[carboxylase]  (cytosol)
   Genes: CEY17_RS03880

3. S-Adenosyl-L-methionine:8-amino-7-oxononanoate aminotransferase (rxn02312_c), EC 2.6.1.62
   S-Adenosyl-L-methionine + 8-Amino-7-oxononanoate <=> 7-8-Diaminononanoate + S-Adenosyl-4-methylthio-2-oxobutanoate  (cytosol)
   Genes: CEY17_RS13305

4. 7,8-Diaminononanoate:carbon-dioxide cyclo-ligase (rxn02277_c), EC 6.3.3.3
   ATP + CO2 + 7-8-Diaminononanoate => ADP + Phosphate + 3 H+ + Dethiobiotin  (cytosol)
   Genes: bioD [CEY17_RS13310]